AGORA2 Staphylococcus aureus HI168: Tetrahydrobiopterin metabolism
Organism: Staphylococcus aureus HI168
3 reactions and 2 genes.

reaction | equation | compartment | EC | gene rule | PMID
DHPR: 6, 7-Dihydropteridine Reductase | 6,7-dihydrobiopterin + H+ + NADH => NAD+ + 5,6,7,8-tetrahydrobiopterin | cytosol | 1.5.1.34 | SW7_RS06040 | -
GTPCI: GTP Cyclohydrolase I | GTP + H2O => 7,8-dihydroneopterin 3-triphosphate(4-) + Formate + H+ | cytosol | 3.5.4.16 | 1157001.3.1108_2.peg | -
r0398: NADPH:6, 7-Dihydropteridine Oxidoreductase Ec:1.5.1.34 | 6,7-dihydrobiopterin + H+ + NADPH => NADP+ + 5,6,7,8-tetrahydrobiopterin | cytosol | - | SW7_RS06040 | -

Genes: SW7_RS06040, 1157001.3.1108_2.peg